One subsystem of The Consensus Genome-Scale Metabolic Model of Yeast (hongzhonglu/digital_cell_course), a genome-scale metabolic model of Saccharomyces cerevisiae S288C: 7 reactions and 8 genes.

1. phosphoacetylglucosamine mutase, EC 5.4.2.3
   N-acetyl-D-glucosamine 6-phosphate <-> N-acetyl-alpha-D-glucosamine 1-phosphate  (cytoplasm)
   Genes: PCM1 [YEL058W]
   Evidence: PMID 8174553
   KEGG R08193; MetaNetX MNXR111765

2. UDP-N-acetylglucosamine diphosphorylase, EC 2.7.7.23
   H+ + N-acetyl-alpha-D-glucosamine 1-phosphate + UTP <-> diphosphate + UDP-N-acetyl-alpha-D-glucosamine  (cytoplasm)
   Genes: QRI1 [YDL103C]
   Evidence: PMID 16408321
   KEGG R00416; MetaNetX MNXR106519

3. chitin synthase, EC 2.4.1.16
   UDP-N-acetyl-alpha-D-glucosamine -> chitin + H+ + UDP  (cytoplasm)
   Genes: CHS3 [YBR023C] or CHS2 [YBR038W] or CHS1 [YNL192W]
   Evidence: PMID 16408321
   KEGG R02335; MetaNetX MNXR107446

4. phosphoglucosamine mutase, EC 5.4.2.3
   alpha-D-glucosamine 1-phosphate <-> alpha-D-glucosamine 6-phosphate  (cytoplasm)
   Genes: PCM1 [YEL058W]
   Evidence: PMID 8174553
   KEGG R02060; MetaNetX MNXR102526

5. glucosamine-6-phosphate deaminase
   alpha-D-glucosamine 6-phosphate + H2O -> ammonium + D-fructose 6-phosphate  (cytoplasm)
   Evidence: PMID 369615
   MetaNetX MNXR125024

6. NADH:ferricytochrome-b5 oxidoreductase, EC 1.6.2.2
   NADH + 2 Ferricytochrome b5 <-> H+ + NAD + 2 Ferrocytochrome b5  (endoplasmic reticulum membrane)
   Genes: CBR1 [YIL043C] or PGA3 [YML125C]
   KEGG R00100; MetaNetX MNXR106388
   Note: added after new annotation (PR #142)

7. NADH-cytochrome b5 reductase 1 (EC 1.6.2.2) (Microsomal cytochrome b reductase) (P35)
   NADH + 2 Ferricytochrome b5 <-> H+ + NAD + 2 Ferrocytochrome b5  (mitochondrion)
   Genes: CBR1 [YIL043C] or MCR1 [YKL150W] or PGA3 [YML125C]
   KEGG R00100; MetaNetX MNXR106388
   Note: added after new annotation (PR #142)

Genes: CHS3, CHS2, CHS1, PCM1, QRI1, CBR1, PGA3, MCR1

Subsystem: Amino sugar and nucleotide sugar metabolism